Lactobacillus amylovorus DSM 20531 (Tjmoutinho/Lactobacillus): Pantothenate and CoA biosynthesis
Organism: Lactobacillus amylovorus DSM 20531
11 reactions and 6 genes.
The model file names no subsystems; reactions are grouped by the subsystem or pathway that their identifiers have in BiGG, VMH, KEGG or MetaCyc, so a group may be only a fragment of its pathway.

reaction | equation | compartment | EC | gene rule | PMID
ATP:pantothenate 4'-phosphotransferase | ATP + PAN ⇌ ADP + H+ + 4-phosphopantothenate | cytosol | 2.7.1.33 | 1423723_._10_._peg_._2006 or 1423723_._10_._peg_._2006 | -
(R)-4'-Phosphopantothenate:L-cysteine ligase | CTP + L-Cysteine + 4-phosphopantothenate → PPi + CMP + 2 H+ + (R)-4'-Phosphopantothenoyl-L-cysteine | cytosol | 6.3.2.5 | 1423723_._10_._peg_._58 | -
ATP:pantothenate 4'-phosphotransferase | ATP + N-Pantothenoylcysteine ⇌ ADP + H+ + (R)-4'-Phosphopantothenoyl-L-cysteine | cytosol | 2.7.1.33 | 1423723_._10_._peg_._2006 | -
N-[(R)-4'-Phosphopantothenoyl]-L-cysteine carboxy-lyase | H+ + (R)-4'-Phosphopantothenoyl-L-cysteine → CO2 + Phosphopantetheine | cytosol | 4.1.1.36 | 1423723_._10_._peg_._58 and 1423723_._10_._peg_._58 | -
ATP:pantetheine-4'-phosphate adenylyltransferase | ATP + Phosphopantetheine ⇌ PPi + Dephospho-CoA | cytosol | 2.7.7.3 | 1423723_._10_._peg_._1295 | -
ATP:dephospho-CoA 3'-phosphotransferase | ATP + Dephospho-CoA → ADP + CoA + H+ | cytosol | 2.7.1.24 | 1423723_._10_._peg_._1756 | -
ATP:pantothenate 4'-phosphotransferase | ATP + Pantetheine ⇌ ADP + H+ + Phosphopantetheine | cytosol | 2.7.1.33, 2.7.1.34 | 1423723_._10_._peg_._2006 | -
(R)-4'-Phosphopantothenate:L-cysteine ligase | ATP + L-Cysteine + 4-phosphopantothenate → PPi + AMP + 2 H+ + (R)-4'-Phosphopantothenoyl-L-cysteine | cytosol | 6.3.2.5, 6.3.2.51 | 1423723_._10_._peg_._58 | -
(R)-Pantoate:NADP+ 2-oxidoreductase | NADP + Pantoate ⇌ NADPH + H+ + 2-Dehydropantoate | cytosol | 1.1.1.169 | 1423723_._10_._peg_._1632 or 1423723_._10_._peg_._1632 | -
5,10-Methylenetetrahydrofolate:3-methyl-2-oxobutanoate hydroxymethyltransferase | H2O + 3-Methyl-2-oxobutanoate + 5-10-Methylenetetrahydrofolate ⇌ Tetrahydrofolate + 2-Dehydropantoate | cytosol | 2.1.2.11 | 1423723_._10_._peg_._1766 | -
CoA:apo-[acyl-carrier-protein] pantetheinephosphotransferase | CoA + apo-ACP → Adenosine 3-5-bisphosphate + ACP | cytosol | 2.7.8.-, 2.7.8.7 | - | -

Genes: 1423723_._10_._peg_._58, 1423723_._10_._peg_._1756, 1423723_._10_._peg_._1295, 1423723_._10_._peg_._2006, 1423723_._10_._peg_._1632, 1423723_._10_._peg_._1766